Evidenced-Zma-Model_SEED_model (cropsinsilico/tissue-specific-FBA-models): superpathway of ergosterol biosynthesis I
Organism: Zea mays
8 reactions and 4 genes.
The model file names no subsystems; reactions are grouped by the subsystem or pathway that their identifiers have in BiGG, VMH, KEGG or MetaCyc, so a group may be only a fragment of its pathway.

1. RXN66-310, EC 1.14.13.72
   NADPH + H+ + O2 + 14-Demethyllanosterol ⇌ H2O + (3beta,4alpha,5alpha)-4-(hydroxymethyl)-4-methylcholesta-8,24-dien-3-ol + NADP  (cytosol_0)
   Genes: GRMZM2G127067_T01.CDS

2. RXN66-311, EC 1.14.13.72
   NADPH + H+ + O2 + (3beta,4alpha,5alpha)-4-(hydroxymethyl)-4-methylcholesta-8,24-dien-3-ol → 2 H2O + (3beta,4alpha,5alpha)-3-hydroxy-4-methylcholesta-8,24-diene-4-carbaldehyde + NADP  (cytosol_0)
   Genes: GRMZM2G127067_T01.CDS

3. RXN66-312, EC 1.14.13.72
   NADPH + (3beta,4alpha,5alpha)-3-hydroxy-4-methylcholesta-8,24-diene-4-carbaldehyde + O2 ⇌ H2O + 4alpha-Methylzymosterol-4-carboxylate + NADP  (cytosol_0)
   Genes: GRMZM2G127067_T01.CDS

4. RXN66-313, EC 1.1.1.170
   NAD + 4alpha-Methylzymosterol-4-carboxylate ⇌ 3-Keto-4-methylzymosterol + CO2 + NADH  (cytosol_0)
   Genes: GRMZM2G149224_T01.CDS or GRMZM2G149224_T03.CDS or GRMZM2G149224_T02.CDS

5. RXN66-311, EC 1.14.13.72
   NADH + H+ + O2 + (3beta,4alpha,5alpha)-4-(hydroxymethyl)-4-methylcholesta-8,24-dien-3-ol ⇌ 2 H2O + NAD + (3beta,4alpha,5alpha)-3-hydroxy-4-methylcholesta-8,24-diene-4-carbaldehyde  (cytosol_0)
   Genes: GRMZM2G127067_T01.CDS

6. RXN66-312, EC 1.14.13.72
   NADH + (3beta,4alpha,5alpha)-3-hydroxy-4-methylcholesta-8,24-diene-4-carbaldehyde + O2 → H2O + NAD + 4alpha-Methylzymosterol-4-carboxylate  (cytosol_0)
   Genes: GRMZM2G127067_T01.CDS

7. RXN66-310, EC 1.14.13.72
   NADH + H+ + O2 + 14-Demethyllanosterol → H2O + NAD + (3beta,4alpha,5alpha)-4-(hydroxymethyl)-4-methylcholesta-8,24-dien-3-ol  (cytosol_0)
   Genes: GRMZM2G127067_T01.CDS

8. Squalene synthase, EC 2.5.1.21
   NADPH + 2 Farnesyldiphosphate → 2 PPi + H+ + NADP + Supraene  (cytosol_0)
   Genes: unknown gene

Genes: GRMZM2G127067_T01.CDS, GRMZM2G149224_T01.CDS, GRMZM2G149224_T03.CDS, GRMZM2G149224_T02.CDS